methylerythritol phosphate pathway II in [Ruminococcus] lactaris ATCC 29176
Subsystem of Generated by homology with MetaCyc database (JunGeng/Microbiota-D3), a genome-scale metabolic model of [Ruminococcus] lactaris ATCC 29176. It holds 7 reactions and 8 genes.

reaction | equation | compartment | EC | gene rule | PMID
ISPH2-RXN: isopentenyl-diphosphate:NAD(P)+ oxidoreductase | (E)-4-hydroxy-3-methylbut-2-en-1-yl diphosphate + 2 H+ + 2 Reduced-ferredoxins → isopentenyl diphosphate + 2 Oxidized-ferredoxins + H2O | system | 1.17.7.4 | ispH | -
RXN0-884: dimethylallyl-diphosphate:NAD(P)+ oxidoreductase | (E)-4-hydroxy-3-methylbut-2-en-1-yl diphosphate + 2 H+ + 2 Reduced-ferredoxins → dimethylallyl diphosphate + 2 Oxidized-ferredoxins + H2O | system | 1.17.7.4 | ispH | -
DXS-RXN: 1-deoxy-D-xylulose-5-phosphate synthase;1-deoxy-D-xylulose 5-phosphate synthase;1-deoxyxylulose-5-phosphate synthase | D-glyceraldehyde 3-phosphate + H+ + pyruvate → CO2 + 1-deoxy-D-xylulose 5-phosphate | system | 2.2.1.7 | NQ541_RS00175 or NQ541_RS05300 or dxs | -
DXPREDISOM-RXN: 1-deoxy-D-xylulose 5-phosphate reductoisomerase;1-deoxy-D-ribulose 5-phosphate reductoisomerase | 2-C-methyl-D-erythritol 4-phosphate + NADP+ ⇌ 1-deoxy-D-xylulose 5-phosphate + NADPH + H+ | system | 1.1.1.267 | dxr | -
2.7.7.60-RXN: 2-C-methyl-D-erythritol 4-phosphate cytidylyltransferase;4-diphosphocytidyl-2C-methyl-D-erythritol synthase | 2-C-methyl-D-erythritol 4-phosphate + CTP + H+ → 4-(cytidine 5'-diphospho)-2-C-methyl-D-erythritol + diphosphate | system | 2.7.7.60 | WP_044905274.1 | -
2.7.1.148-RXN: 4-(cytidine 5'-diphospho)-2-C-methyl-D-erythritol kinase;4-diphosphocytidyl-2-C-methyl-D-erythritol kinase | 4-(cytidine 5'-diphospho)-2-C-methyl-D-erythritol + ATP → 2-phospho-4-(cytidine 5'-diphospho)-2-C-methyl-D-erythritol + ADP + H+ | system | 2.7.1.148 | ispE | -
RXN0-302: 2-C-methyl-D-erythritol 2,4-cyclodiphosphate synthase;2C-methyl-D-erythritol 2,4-cyclodiphosphate synthase | 2-phospho-4-(cytidine 5'-diphospho)-2-C-methyl-D-erythritol → 2-C-methyl-D-erythritol-2,4-cyclodiphosphate + CMP | system | 4.6.1.12 | ispF | -

Genes: ispH, ispF, NQ541_RS00175, NQ541_RS05300, dxs, dxr, WP_044905274.1, ispE